Fatty acid biosynthesis in Saccharomyces cerevisiae S288C
Subsystem of Model Exported from COBRA Toolbox (hongzhonglu/yeast_GEM_multi_omics_analysis), a genome-scale metabolic model of Saccharomyces cerevisiae S288C. It holds 23 reactions and 10 genes.

reaction | equation | compartment | EC | gene rule | PMID
acetyl-CoA ACP transacylase | acetyl-CoA + ACP1 ⇌ acetyl-ACP + CoA | cytoplasm | - | ACP1 [YKL192C] | -
acetyl-Coa carboxylase | acetyl-CoA + ATP + bicarbonate → ADP + H+ + malonyl-CoA + phosphate | cytoplasm | - | HFA1 [YMR207C] | -
acetyl-CoA carboxylase, reaction | acetyl-CoA + ATP + bicarbonate → ADP + H+ + malonyl-CoA + phosphate | cytoplasm | - | BPL1 [YDL141W] and ACC1 [YNR016C] | -
fatty-acyl-CoA synthase (n-C16:0CoA) | acetyl-CoA + 21 H+ + 7 malonyl-CoA + 14 NADPH → 7 CO2 + 7 CoA + 7 H2O + 14 NADP(+) + palmitoyl-CoA | cytoplasm | - | FAS1 [YKL182W] and FAS2 [YPL231W] | -
fatty-acyl-CoA synthase (n-C18:0CoA) | acetyl-CoA + 24 H+ + 8 malonyl-CoA + 16 NADPH → 8 CO2 + 8 CoA + 8 H2O + 16 NADP(+) + stearoyl-CoA | cytoplasm | - | FAS1 [YKL182W] and FAS2 [YPL231W] | -
fatty-acid--CoA ligase (hexadecanoate) | ATP + CoA + palmitate ⇌ AMP + diphosphate + palmitoyl-CoA | cytoplasm | - | FAA2 [YER015W] | -
fatty-acid--CoA ligase (dodecanoate), ER membrane | CoA + ATP + laurate ⇌ lauroyl-CoA + AMP + diphosphate | cytoplasm | - | FAA1 [YOR317W] | -
fatty-acid--CoA ligase (tetradecanoate), ER membrane | CoA + ATP + myristate ⇌ myristoyl-CoA + AMP + diphosphate | cytoplasm | - | FAA4 [YMR246W] or FAA1 [YOR317W] | -
fatty-acid--CoA ligase (hexadecanoate), ER membrane | CoA + ATP + palmitate ⇌ palmitoyl-CoA + AMP + diphosphate | cytoplasm | - | FAA4 [YMR246W] or FAA1 [YOR317W] | -
fatty-acid--CoA ligase (hexadecenoate), ER membrane | CoA + ATP + palmitoleate ⇌ palmitoleoyl-CoA(4-) + AMP + diphosphate | cytoplasm | - | FAA4 [YMR246W] or FAA1 [YOR317W] | -
fatty-acid--CoA ligase (octadecanoate), ER membrane | CoA + ATP + stearate ⇌ stearoyl-CoA + AMP + diphosphate | cytoplasm | - | FAA4 [YMR246W] or FAA1 [YOR317W] | -
fatty-acid--CoA ligase (octadecenoate), ER membrane | CoA + ATP + oleate ⇌ oleoyl-CoA + AMP + diphosphate | cytoplasm | - | FAA4 [YMR246W] or FAA1 [YOR317W] | -
fatty-acid--CoA ligase (dodecanoate), lipid particle | CoA + ATP + laurate ⇌ diphosphate + AMP + lauroyl-CoA | cytoplasm | - | FAA1 [YOR317W] | -
fatty-acid--CoA ligase (tetradecanoate), lipid particle | CoA + ATP + myristate ⇌ diphosphate + AMP + myristoyl-CoA | cytoplasm | - | FAA4 [YMR246W] or FAA1 [YOR317W] | -
fatty-acid--CoA ligase (hexadecanoate), lipid particle | CoA + ATP + palmitate ⇌ diphosphate + AMP + palmitoyl-CoA | cytoplasm | - | FAA4 [YMR246W] or FAA1 [YOR317W] | -
fatty-acid--CoA ligase (hexadecenoate), lipid particle | CoA + ATP + palmitoleate ⇌ diphosphate + AMP + palmitoleoyl-CoA(4-) | cytoplasm | - | FAA4 [YMR246W] or FAA1 [YOR317W] | -
fatty-acid--CoA ligase (octadecanoate), lipid particle | CoA + ATP + stearate ⇌ diphosphate + AMP + stearoyl-CoA | cytoplasm | - | FAA4 [YMR246W] or FAA1 [YOR317W] | -
fatty-acid--CoA ligase (octadecenoate), lipid particle | CoA + ATP + oleate ⇌ diphosphate + AMP + oleoyl-CoA | cytoplasm | - | FAA4 [YMR246W] or FAA1 [YOR317W] | -
fatty-acid--CoA ligase (arachidate), cell envelope | ATP + CoA + arachidate ⇌ AMP + diphosphate + icosanoyl-CoA | cytoplasm | - | FAA3 [YIL009W] | -
fatty-acid--CoA ligase (behenate), cell envelope | ATP + CoA + behenate ⇌ AMP + diphosphate + docosanoyl-CoA | cytoplasm | - | FAA3 [YIL009W] | -
fatty-acid--CoA ligase (lignoceric acid), cell envelope | ATP + CoA + lignoceric acid ⇌ AMP + diphosphate + tetracosanoyl-CoA | cytoplasm | - | FAA3 [YIL009W] | -
fatty-acid--CoA ligase (cerotic acid), cell envelope | ATP + CoA + cerotic acid ⇌ AMP + diphosphate + hexacosanoyl-CoA | cytoplasm | - | FAA3 [YIL009W] | -
long-chain-fatty-acid---CoA ligase | ATP + CoA + (9Z,12Z)-octadecadienoate → AMP + diphosphate + trans-2,cis-9-octadecadienoyl-CoA | cytoplasm | - | FAA1 [YOR317W] or FAA2 [YER015W] or FAA4 [YMR246W] or FAA3 [YIL009W] | -

Genes: ACP1, HFA1, BPL1, ACC1, FAA2, FAS1, FAS2, FAA1, FAA4, FAA3